HOP92 (SysBioChalmers/EnzymeConstrained_humanModels): Cholesterol biosynthesis 3 (Kandustch-Russell pathway)
Organism: Homo sapiens
16 reactions and 9 genes.

- H+ + lanosterol + NADPH → 24,25-dihydrolanosterol + NADP+ in the cytosol. HMR_1535 (EC 1.3.1.72), encoded by DHCR24.
- 24,25-dihydrolanosterol + H+ + NADPH + O2 → 4,4-dimethyl-14alpha-hydroxymethyl-5alpha-cholesta-8-en-3beta-ol + H2O + NADP+ in the cytosol. Sterol 14Alpha-Demethylase (EC 1.14.13.70), encoded by CYP51A1.
- 4,4-dimethyl-14alpha-hydroxymethyl-5alpha-cholesta-8-en-3beta-ol + H+ + NADPH + O2 → 4,4-dimethyl-14alpha-formyl-5alpha-cholesta-8-en-3beta-ol + 2 H2O + NADP+ in the cytosol. Sterol 14Alpha-Demethylase (EC 1.14.13.70), encoded by CYP51A1.
- 4,4-dimethyl-14alpha-formyl-5alpha-cholesta-8-en-3beta-ol + NADPH + O2 → 4,4-dimethyl-5alpha-cholesta-8,14-dien-3-beta-ol + formate + H2O + NADP+ in the cytosol. Sterol 14Alpha-Demethylase (EC 1.14.13.70), encoded by CYP51A1.
- 4,4-dimethyl-5alpha-cholesta-8,14-dien-3-beta-ol + H+ + NADPH → 4,4-dimethyl-5alpha-cholesta-8-en-3-beta-ol + NADP+ in the cytosol. Delta14-Sterol Reductase (EC 1.3.1.70), encoded by LBR or TM7SF2. PMID 11111101.
- 4,4-dimethyl-5alpha-cholesta-8-en-3-beta-ol + H+ + NADPH + O2 → 4alpha-hydroxymethyl-4beta-methyl-5alpha-cholesta-8-en-3beta-ol + H2O + NADP+ in the cytosol. Methylsterol Monooxygenase (EC 1.14.13.72), encoded by MSMO1 or FAXDC2.
- 4alpha-hydroxymethyl-4beta-methyl-5alpha-cholesta-8-en-3beta-ol + H+ + NADPH + O2 → 4alpha-formyl-4beta-methyl-5alpha-cholesta-8-en-3beta-ol + 2 H2O + NADP+ in the cytosol. Methylsterol Monooxygenase (EC 1.14.13.72), encoded by MSMO1 or FAXDC2.
- 4alpha-formyl-4beta-methyl-5alpha-cholesta-8-en-3beta-ol + H+ + NADPH + O2 → 4alpha-carboxy-4beta-methyl-5alpha-cholesta-8-en-3beta-ol + H2O + NADP+ in the cytosol. Methylsterol Monooxygenase (EC 1.14.13.72), encoded by MSMO1 or FAXDC2.
- 4alpha-carboxy-4beta-methyl-5alpha-cholesta-8-en-3beta-ol + NADP+ → 4alpha-methyl-5alpha-cholesta-8-en-3-one + CO2 + H+ + NADPH in the cytosol. 3Beta-Hydroxysteroid-4Alpha-Carboxylate 3-Dehydrogenase (Decarboxylating) (EC 1.1.1.170), encoded by NSDHL.
- 4alpha-methyl-5alpha-cholesta-8-en-3-one + H+ + NADPH → 4alpha-methyl-cholesta-8-enol + NADP+ in the cytosol. 3Beta-Hydroxysteroid 3-Dehydrogenase (EC 1.1.1.270), encoded by HSD17B7.
- 4alpha-methyl-cholesta-8-enol + H+ + NADPH + O2 → 4alpha-hydroxymethyl-5alpha-cholesta-8-en-3beta-ol + H2O + NADP+ in the cytosol. Methylsterol Monooxygenase (EC 1.14.13.72), encoded by MSMO1 or FAXDC2.
- 4alpha-hydroxymethyl-5alpha-cholesta-8-en-3beta-ol + H+ + NADPH + O2 → 4alpha-formyl-5alpha-cholesta-8-en-3beta-ol + 2 H2O + NADP+ in the cytosol. Methylsterol Monooxygenase (EC 1.14.13.72), encoded by MSMO1 or FAXDC2.
- 4alpha-formyl-5alpha-cholesta-8-en-3beta-ol + H+ + NADPH + O2 → 4alpha-carboxy-5alpha-cholesta-8-en-3beta-ol + H2O + NADP+ in the cytosol. Methylsterol Monooxygenase (EC 1.14.13.72), encoded by MSMO1 or FAXDC2.
- 4alpha-carboxy-5alpha-cholesta-8-en-3beta-ol + NADP+ → 5alpha-cholesta-8-en-3-one + CO2 + H+ + NADPH in the cytosol. 3Beta-Hydroxysteroid-4Alpha-Carboxylate 3-Dehydrogenase (Decarboxylating) (EC 1.1.1.170), encoded by NSDHL.
- 5alpha-cholesta-8-en-3-one + H+ + NADPH → cholestenol + NADP+ in the cytosol. 3Beta-Hydroxysteroid 3-Dehydrogenase (EC 1.1.1.270), encoded by HSD17B7.
- cholestenol → lathosterol in the cytosol. HMR_1553 (EC 5.3.3.5), encoded by EBP. PMID 11111101, 12133002, 4475632, 5810070.